One subsystem of Path2Models BMID000000141666, a genome-scale metabolic model of Acetobacter pasteurianus IFO 3283-01-42C: 16 reactions and 21 genes.
The model assigns no subsystems; reactions are grouped by the KEGG pathway of their KEGG reaction, so a group may be only a fragment of its pathway. Arrows are two-way because the pipeline did not curate directions.

1. ATP:D-glycero-beta-D-manno-heptose 7-phosphate 1-phosphotransferase, EC 2.7.1.167
   H(+) + D-glycero-beta-D-manno-heptose 1,7-bisphosphate + ADP <-> D-glycero-beta-D-manno-heptose 7-phosphate + ATP  (intracellular)
   Genes: APA42C_06890

2. R05146, EC 2.3.1.-
   (KDO)2-(lauroyl)-lipid IVA + holo-[acyl-carrier protein] <-> a dodecanoyl-[acp] + (KDO)2-lipid IVA  (intracellular)
   Genes: APA42C_11690 or MetaCyc_GI0T_1171_MONOMER

3. CMP-3-deoxy-D-manno-oct-2-ulosonate:(KDO)-lipid IVA 3-deoxy-D-manno-oct-2-ulosonate transferase, EC 2.4.99.13
   H(+) + CMP + (KDO)2-lipid IVA <-> (KDO)-lipid IVA + CMP-3-deoxy-D-manno-octulosonate  (intracellular)
   Genes: APA42C_11670 or MetaCyc_GI0T_1169_MONOMER

4. CTP:3-deoxy-D-manno-octulosonate cytidylyltransferase, EC 2.7.7.38
   H(+) + diphosphate(3-) + CMP-3-deoxy-D-manno-octulosonate <-> CTP(3-) + 3-deoxy-D-manno-octulosonate  (intracellular)
   Genes: APA42C_11880 or MetaCyc_GI0T_1190_MONOMER

5. 3-Deoxy-D-manno-octulosonate-8-phosphate 8-phosphohydrolase, EC 3.1.3.45
   phosphate + 3-deoxy-D-manno-octulosonate <-> 8-phosphonato-3-deoxy-D-manno-oct-2-ulosonate(3-) + H2O  (intracellular)

6. phosphoenolpyruvate:D-arabinose-5-phosphate C-(1-carboxyvinyl)transferase (phosphate-hydrolysing, 2-carboxy-2-oxoethyl-forming), EC 2.5.1.55, 4.1.2.16
   D-arabinose 5-phosphate + H2O + phosphoenolpyruvate <-> 8-phosphonato-3-deoxy-D-manno-oct-2-ulosonate(3-) + phosphate  (intracellular)
   Genes: APA42C_12280 or MetaCyc_GI0T_1230_MONOMER or MetaCyc_GI0T_1917_MONOMER

7. CMP-3-deoxy-D-manno-oct-2-ulosonate:lipid IVA 3-deoxy-D-manno-oct-2-ulosonate transferase, EC 2.4.99.12
   H(+) + (KDO)-lipid IVA + CMP <-> lipid IVA(4-) + CMP-3-deoxy-D-manno-octulosonate  (intracellular)
   Genes: APA42C_11670 or MetaCyc_GI0T_1169_MONOMER

8. ATP:2,3,2',3'-tetrakis(3-hydroxytetradecanoyl)-D-glucosaminyl-beta-D-1,6-glucosaminyl-alpha-phosphate 4-O'-phosphotransferase, EC 2.7.1.130
   H(+) + lipid IVA(4-) + ADP <-> lipid A disaccharide + ATP  (intracellular)
   Genes: APA42C_11680 or MetaCyc_GI0T_1170_MONOMER

9. UDP-2,3-bis(3-hydroxytetradecanoyl)glucosamine:2,3-bis-(3-hydroxytetradecanoyl)-alpha-D-glucosaminyl-1-phosphate 2,3-bis(3-hydroxytetradecanoyl)-glucosaminyltransferase, EC 2.4.1.182
   H(+) + lipid A disaccharide + UDP <-> UDP-2,3-bis(3-hydroxytetradecanoyl)-D-glucosamine(2-) + lipid X(2-)  (intracellular)
   Genes: APA42C_17390 or MetaCyc_GI0T_1741_MONOMER

10. UDP-2,3-bis[(3R)-3-hydroxymyristoyl]-alpha-D-glucosamine 2,3-bis[(3R)-3-hydroxymyristoyl]-beta-D-glucosaminyl 1-phosphate phosphohydrolase, EC 3.6.1.54
   2 H(+) + lipid X(2-) + UMP(2-) <-> UDP-2,3-bis(3-hydroxytetradecanoyl)-D-glucosamine(2-) + H2O  (intracellular)

11. (3R)-3-hydroxymyristoyl-[acyl-carrier protein]:UDP-3-O-[(3R)-3-hydroxymyristoyl]-alpha-D-glucosamine N-acetyltransferase, EC 2.3.1.191
   UDP-2,3-bis(3-hydroxytetradecanoyl)-D-glucosamine(2-) + holo-[acyl-carrier protein] <-> (3R)-3-Hydroxytetradecanoyl-[acyl-carrier protein] + UDP-3-O-[(3R)-3-hydroxytetradecanoyl]-D-glucosamine(1-)  (intracellular)
   Genes: APA42C_06580

12. (R)-3-Hydroxytetradecanoly-[acyl-carrier-protein]:UDP-N-acetyl-glucosamine 3-O-(3-hydroxytetradecanoyl)transferase, EC 2.3.1.129
   UDP-3-O-[(3R)-3-hydroxytetradecanoyl]-N-acetyl-alpha-D-glucosamine + holo-[acyl-carrier protein] <-> (3R)-3-Hydroxytetradecanoyl-[acyl-carrier protein] + UDP-N-acetyl-alpha-D-glucosamine(2-)  (intracellular)
   Genes: APA42C_06600

13. UDP-3-O-[(3R)-3-hydroxymyristoyl]-N-acetylglucosamine amidohydrolase, EC 3.5.1.108
   H2O + UDP-3-O-[(3R)-3-hydroxytetradecanoyl]-N-acetyl-alpha-D-glucosamine <-> UDP-3-O-[(3R)-3-hydroxytetradecanoyl]-D-glucosamine(1-) + acetate  (intracellular)
   Genes: APA42C_19060 or MetaCyc_GI0T_1908_MONOMER

14. D-glycero-beta-D-manno-heptose 1,7-bisphosphate 7-phosphohydrolase, EC 3.1.3.82
   D-glycero-beta-D-manno-heptose 1,7-bisphosphate + H2O <-> D-glycero-beta-D-manno-heptose 1-phosphate + phosphate  (intracellular)

15. ATP:D-glycero-beta-D-manno-heptose 1-phosphate adenylyltransferase, EC 2.7.7.70
   H(+) + D-glycero-beta-D-manno-heptose 1-phosphate + ATP <-> diphosphate(3-) + ADP-D-glycero-D-manno-heptose(2-)  (intracellular)
   Genes: APA42C_06890 or MetaCyc_GI0T_689_MONOMER

16. ADP-D-glycero-D-manno-heptose 6-epimerase, EC 5.1.3.20
   ADP-D-glycero-D-manno-heptose(2-) <-> ADP-L-glycero-beta-D-manno-heptose  (intracellular)
   Genes: APA42C_22980 or MetaCyc_GI0T_2302_MONOMER

Genes: APA42C_11880, MetaCyc_GI0T_1190_MONOMER, APA42C_11680, MetaCyc_GI0T_1170_MONOMER, APA42C_17390, MetaCyc_GI0T_1741_MONOMER, APA42C_06890, MetaCyc_GI0T_689_MONOMER, APA42C_11690, MetaCyc_GI0T_1171_MONOMER, APA42C_11670, MetaCyc_GI0T_1169_MONOMER, APA42C_22980, MetaCyc_GI0T_2302_MONOMER, APA42C_12280, MetaCyc_GI0T_1230_MONOMER, MetaCyc_GI0T_1917_MONOMER, APA42C_06580, APA42C_19060, MetaCyc_GI0T_1908_MONOMER, APA42C_06600

Subsystem: Lipopolysaccharide biosynthesis